One subsystem of ecModel_batch (SysBioChalmers/EnzymeConstrained_humanModels), a genome-scale metabolic model of Homo sapiens: 18 reactions and 4 genes.

- H+ [cytosol] + myristoyl-CoA [cytosol] + NADPH [cytosol] + O2 [cytosol] + 0.00079365 prot_O00767 [extracellular] -> (9E)-tetradecenoyl-CoA [cytosol] + 2 H2O [cytosol] + NADP+ [cytosol]. (No1), encoded by SCD.
- H+ [cytosol] + myristoyl-CoA [cytosol] + NADPH [cytosol] + O2 [cytosol] + 0.00079365 prot_O00767 [extracellular] -> (7Z)-tetradecenoyl-CoA [cytosol] + 2 H2O [cytosol] + NADP+ [cytosol]. (No1), encoded by SCD.
- H+ [cytosol] + myristoyl-CoA [cytosol] + NADPH [cytosol] + O2 [cytosol] + 0.00079365 prot_O00767 [extracellular] -> 5-tetradecenoyl-CoA [cytosol] + 2 H2O [cytosol] + NADP+ [cytosol]. (No1), encoded by SCD.
- H+ [cytosol] + NADPH [cytosol] + O2 [cytosol] + palmitoyl-CoA [cytosol] + 0.00079365 prot_O00767 [extracellular] -> 2 H2O [cytosol] + NADP+ [cytosol] + palmitoleoyl-CoA [cytosol]. (No1), encoded by SCD.
- H+ [cytosol] + NADPH [cytosol] + O2 [cytosol] + palmitoyl-CoA [cytosol] + 0.00079365 prot_O00767 [extracellular] -> 7-hexadecenoyl-CoA [cytosol] + 2 H2O [cytosol] + NADP+ [cytosol]. (No1), encoded by SCD.
- H+ [cytosol] + NADPH [cytosol] + O2 [cytosol] + stearoyl-CoA [cytosol] + 0.00079365 prot_O00767 [extracellular] -> (13Z)-octadecenoyl-CoA [cytosol] + 2 H2O [cytosol] + NADP+ [cytosol]. (No1), encoded by SCD.
- H+ [cytosol] + NADPH [cytosol] + O2 [cytosol] + stearoyl-CoA [cytosol] + 0.00079365 prot_O00767 [extracellular] -> cis-vaccenoyl-CoA [cytosol] + 2 H2O [cytosol] + NADP+ [cytosol]. (No1), encoded by SCD.
- H+ [cytosol] + NADPH [cytosol] + O2 [cytosol] + stearoyl-CoA [cytosol] + 0.00079365 prot_O00767 [extracellular] -> 2 H2O [cytosol] + NADP+ [cytosol] + oleoyl-CoA [cytosol]. (No1), encoded by SCD.
- H+ + NADPH + O2 + oleoyl-CoA -> pmet_HMR_2359 in the cytosol. (arm), encoded by FADS2 or FADS1 or FADS3.
- pmet_HMR_2359 [cytosol] + 0.0073409 prot_O95864 [extracellular] -> (6Z,9Z)-octadecadienoyl-CoA [cytosol] + 2 H2O [cytosol] + NADP+ [cytosol]. (No1), encoded by FADS2.
- pmet_HMR_2359 [cytosol] + 0.00079365 prot_O60427 [extracellular] -> (6Z,9Z)-octadecadienoyl-CoA [cytosol] + 2 H2O [cytosol] + NADP+ [cytosol]. (No2), encoded by FADS1.
- pmet_HMR_2359 [cytosol] + 0.00079365 prot_Q9Y5Q0 [extracellular] -> (6Z,9Z)-octadecadienoyl-CoA [cytosol] + 2 H2O [cytosol] + NADP+ [cytosol]. (No3), encoded by FADS3.
- H+ [cytosol] + NADPH [cytosol] + O2 [cytosol] + stearoyl-CoA [cytosol] + 0.00079365 prot_O00767 [extracellular] -> (9E)-octadecenoyl-CoA [cytosol] + 2 H2O [cytosol] + NADP+ [cytosol]. (No1), encoded by SCD.
- H+ [cytosol] + NADPH [cytosol] + O2 [cytosol] + stearoyl-CoA [cytosol] + 0.00079365 prot_O00767 [extracellular] -> (7Z)-octadecenoyl-CoA [cytosol] + 2 H2O [cytosol] + NADP+ [cytosol]. (No1), encoded by SCD.
- (8Z,11Z)-eicosadienoyl-CoA + H+ + NADPH + O2 -> pmet_HMR_2365 in the cytosol. (arm), encoded by FADS2 or FADS1 or FADS3.
- 0.0073409 prot_O95864 [extracellular] + pmet_HMR_2365 [cytosol] -> (5Z,8Z,11Z)-eicosatrienoyl-CoA [cytosol] + 2 H2O [cytosol] + NADP+ [cytosol]. (No1), encoded by FADS2.
- 0.00079365 prot_O60427 [extracellular] + pmet_HMR_2365 [cytosol] -> (5Z,8Z,11Z)-eicosatrienoyl-CoA [cytosol] + 2 H2O [cytosol] + NADP+ [cytosol]. (No2), encoded by FADS1.
- 0.00079365 prot_Q9Y5Q0 [extracellular] + pmet_HMR_2365 [cytosol] -> (5Z,8Z,11Z)-eicosatrienoyl-CoA [cytosol] + 2 H2O [cytosol] + NADP+ [cytosol]. (No3), encoded by FADS3.

Subsystem: Fatty acid desaturation (even-chain)